One subsystem of Path2Models BMID000000140864, a genome-scale metabolic model of Methylobacterium populi (strain ATCC BAA-705 / NCIMB 13946 / BJ001): 9 reactions and 7 genes.
The model assigns no subsystems; reactions are grouped by the KEGG pathway of their KEGG reaction, so a group may be only a fragment of its pathway. Arrows are two-way because the pipeline did not curate directions.

- CoA + OPC4-3-ketoacyl-CoA <=> acetyl-CoA(4-) + jasmonoyl-CoA in the intracellular. R07899 (EC 2.3.1.16), encoded by MetaCyc_GHMI_3496_MONOMER.
- CoA + OPC6-3-ketoacyl-CoA <=> acetyl-CoA(4-) + OPC4-CoA in the intracellular. R07895 (EC 2.3.1.16), encoded by MetaCyc_GHMI_3496_MONOMER.
- CoA + OPC8-3-ketoacyl-CoA <=> acetyl-CoA(4-) + OPC6-CoA in the intracellular. R07891 (EC 2.3.1.16), encoded by MetaCyc_GHMI_3496_MONOMER.
- H2O + OPC4-trans-2-enoyl-CoA <=> OPC4-3-hydroxyacyl-CoA in the intracellular. R07897 (EC 4.2.1.17, 4.2.1.74), encoded by MetaCyc_GHMI_1304_MONOMER or MetaCyc_GHMI_4350_MONOMER or MetaCyc_GHMI_4822_MONOMER or MetaCyc_GHMI_5018_MONOMER or MetaCyc_GHMI_5261_MONOMER.
- H(+) + NADH(2-) + OPC4-3-ketoacyl-CoA <=> OPC4-3-hydroxyacyl-CoA + NAD(+) in the intracellular. R07898 (EC 1.1.1.211, 1.1.1.35), encoded by MetaCyc_GHMI_3493_MONOMER.
- H(+) + NADH(2-) + OPC8-3-ketoacyl-CoA <=> OPC8-3-hydroxyacyl-CoA + NAD(+) in the intracellular. R07890 (EC 1.1.1.211, 1.1.1.35), encoded by MetaCyc_GHMI_3493_MONOMER.
- H2O + OPC8-trans-2-enoyl-CoA <=> OPC8-3-hydroxyacyl-CoA in the intracellular. R07889 (EC 4.2.1.17, 4.2.1.74), encoded by MetaCyc_GHMI_1304_MONOMER or MetaCyc_GHMI_4350_MONOMER or MetaCyc_GHMI_4822_MONOMER or MetaCyc_GHMI_5018_MONOMER or MetaCyc_GHMI_5261_MONOMER.
- H(+) + NADH(2-) + OPC6-3-ketoacyl-CoA <=> OPC6-3-hydroxyacyl-CoA + NAD(+) in the intracellular. R07894 (EC 1.1.1.211, 1.1.1.35), encoded by MetaCyc_GHMI_3493_MONOMER.
- H2O + OPC6-trans-2-enoyl-CoA <=> OPC6-3-hydroxyacyl-CoA in the intracellular. R07893 (EC 4.2.1.17, 4.2.1.74), encoded by MetaCyc_GHMI_1304_MONOMER or MetaCyc_GHMI_4350_MONOMER or MetaCyc_GHMI_4822_MONOMER or MetaCyc_GHMI_5018_MONOMER or MetaCyc_GHMI_5261_MONOMER.

Subsystem: alpha-Linolenic acid metabolism